Arginine and proline metabolism in Helicobacter pylori Hp P 62
Subsystem of AGORA2 Helicobacter pylori Hp P 62, a genome-scale metabolic model of Helicobacter pylori Hp P 62, version 2.01. It holds 24 reactions and 32 genes.
Reactions are grouped by the subsystem they have in other AGORA2 strains.

- 1-Pyrroline-4-hydroxy-2-carboxylate + H2O + H+ ⇌ 2,5-Dioxopentanoate + Ammonium in the cytoplasm. 1-Pyrroline-4-hydroxy-2-carboxylate aminohydrolase (decyclizing) (EC 3.5.4.22), encoded by AYS71_RS07035.
- 5-Deoxyadenosine + H2O → 5-deoxyribose + Adenine in the cytoplasm. 5-deoxyadenosine nuclosidase, no gene assigned.
- N(2)-acetyl-L-ornithine + Carbamoyl phosphate → N-Acetyl-L-citrulline + phosphate in the cytoplasm. N-acetylornithine carbamoyltransferase (EC 2.1.3.9), encoded by WP_001239626.1 or AYS71_RS01785.
- S-Adenosyl-L-methionine + H+ → S-Adenosylmethioninamine + CO2 in the cytoplasm. Adenosylmethionine Decarboxylase (EC 4.1.1.50), no gene assigned.
- 4-Guanidinobutanamide + H2O → 4-Guanidinobutanoate + Ammonium in the cytoplasm. amidase (EC 3.5.1.4), encoded by AYS71_RS01485.
- 4-Aminobutanoate + L-arginine ⇌ 4-Guanidinobutanoate + Ornithine in the cytoplasm. L-Arginine:glycine amidinotransferase, encoded by AYS71_RS07090 or WP_001155113.1.
- 2-Oxoglutarate + Ornithine → L-Glutamate 5-semialdehyde + L-glutamate in the cytoplasm. ornithine transaminase (EC 2.6.1.13), no gene assigned.
- H2O + 2-Phenylacetamide → Ammonium + phenylacetate in the cytoplasm. amidase (EC 3.5.1.4), encoded by AYS71_RS01485.
- Acetamide + H2O → Acetate + Ammonium in the cytoplasm. amidase (EC 3.5.1.4), encoded by AYS71_RS01485.
- Acrylamide + H2O → acrylate + Ammonium in the cytoplasm. amidase (EC 3.5.1.4), encoded by AYS71_RS01485.
- L-arginine + H+ → agmatinium(2+) + CO2 in the cytoplasm. arginine decarboxylase (EC 4.1.1.19), encoded by AYS71_RS02755 or WP_001158559.1.
- agmatinium(2+) + H2O → N-Carbamoylputrescine + Ammonium in the cytoplasm. Agmantine deiminase (EC 3.5.3.12), encoded by WP_000827162.1 or AYS71_RS00285.
- creatinine + H2O + H+ ⇌ N-Methylhydantoin + Ammonium in the cytoplasm. Creatinine iminohydrolase, encoded by WP_000825013.1 or AYS71_RS04360 or AYS71_RS04370.
- 2-Oxoglutarate + erythro-4-hydroxy-L-glutamate(1-) → 4-hydroxy-2-oxoglutarate(2-) + L-glutamate in the cytoplasm. L-Erythro-4-Hydroxyglutamate:2-Oxoglutarate Aminotransferase (EC 2.6.1.1), encoded by WP_001147084.1 or AYS71_RS03700.
- 4-hydroxy-2-oxoglutarate(2-) ⇌ glyoxylate + Pyruvate in the cytoplasm. 2-dehydro-3-deoxy-phosphogluconate aldolase (EC 4.1.2.14), encoded by (AYS71_RS02405 and AYS71_RS02405) or AYS71_RS02405.
- gamma-glutamyl-gamma-butyraldehyde + H2O + NADP+ ⇌ gamma-glutamyl-gamma aminobutyric acid + 2 H+ + NADPH in the cytoplasm. gamma-glutamyl-gamma aminobutyric acid dehydrogenase (EC 1.2.1.-), encoded by WP_000860878.1 or AYS71_RS05860.
- gamma-glutamyl-gamma-butyraldehyde + H2O + NAD+ ⇌ gamma-glutamyl-gamma aminobutyric acid + 2 H+ + NADH in the cytoplasm. Gamma-glutamyl-gamma aminobutyric acid dehydrogenase, NAD (EC 1.2.1.-), encoded by AYS71_RS05860 or WP_000860878.1.
- ATP + Reduced glutathione + Spermidine → ADP + Glutathionylspermidine + H+ + phosphate in the cytoplasm. Glutathionylspermidine synthetase (EC 6.3.1.8), encoded by WP_001197171.1.
- 5-Methylthioadenosine + H2O → 5-Methylthio-D-ribose + Adenine in the cytoplasm. methylthioadenosine nucleosidase (EC 3.2.2.16), no gene assigned.
- NADP+ + L-proline ⇌ 1-Pyrroline-5-carboxylate + 2 H+ + NADPH in the cytoplasm. L-ProlineNADP+ 5-oxidoreductase (EC 1.5.1.2), encoded by AYS71_RS05700 or WP_000404451.1.
- NAD+ + L-proline → 1-Pyrroline-5-carboxylate + 2 H+ + NADH in the cytoplasm. L-ProlineNAD+ 5-Oxidoreductase (EC 1.5.1.2, 1.5.99.8), encoded by WP_000404451.1 or AYS71_RS05700.
- FAD + L-proline → 1-Pyrroline-5-carboxylate + FADH2 + H+ in the cytoplasm. Proline Dehydrogenase (EC 1.5.-.-, 1.5.99.8), encoded by AYS71_RS00320.
- trans-4-hydroxy-L-proline + FAD ⇌ L-1-Pyrroline-3-hydroxy-5-carboxylate + FADH2 + H+ in the cytoplasm. Proline dehydrogenase (trans-4-Hydroxy-L-proline) (EC 1.5.99.8), encoded by AYS71_RS00320.
- H2O + 2 H+ + Urea → CO2 + 2 Ammonium in the cytoplasm. urease (EC 3.5.1.5), encoded by (AYS71_RS00410 and AYS71_RS00410 and AYS71_RS00405) or ((WP_000583067.1 or AYS71_RS00395) and AYS71_RS00380 and (AYS71_RS00390 or WP_000357408.1) and (AYS71_RS00385 or WP_000238767.1)) or AYS71_RS04110.